One subsystem of 374_genome (pavan-kumar-s/community_modelling), a genome-scale metabolic model of an organism or community that the file does not name: 43 reactions and 2 genes.

1. 2,5-dioxopentanoate:NADP+ 5-oxidoreductase, EC 1.2.1.3, 1.1.1.70
   H2O + NADP + 2,5-Dioxopentanoate ⇌ 2 H+ + 2-Oxoglutarate + NADPH  (cytosol)
   Genes: NODE_2_489665_488328
   KEGG R00264; MetaNetX MNXR106443

2. Acetaldehyde:NAD+ oxidoreductase, EC 1.2.1.3, 1.1.1.70
   H2O + NAD + Acetaldehyde → 2 H+ + NADH + Acetate  (cytosol)
   Genes: NODE_2_489665_488328
   KEGG R00710; MetaNetX MNXR95749

3. 3-aminopropanal:NAD+ oxidoreductase, EC 1.2.1.3, 1.1.1.70
   2 H+ + NADH + beta-Alanine ⇌ H2O + NAD + 3-Aminopropanal  (cytosol)
   Genes: NODE_2_489665_488328
   KEGG R00904; MetaNetX MNXR95748

4. D-Glyceraldehyde:NAD+ oxidoreductase, EC 1.2.1.3, 1.1.1.70
   H2O + NAD + D-Glyceraldehyde → 2 H+ + NADH + Glycerate  (cytosol)
   Genes: NODE_2_489665_488328
   KEGG R01752; MetaNetX MNXR100310

5. 4-Aminobutyraldehyde:NAD+ oxidoreductase, EC 1.2.1.3, 1.1.1.70
   H2O + NADP + 4-Aminobutanal → 2 H+ + NADPH + GABA  (cytosol)
   Genes: NODE_2_489665_488328
   KEGG R01986; MetaNetX MNXR94991

6. Tryptamine:oxygen oxidoreductase(deaminating)(flavin-containing), EC 1.4.3.4, 1.4.3.9
   H2O + O2 + Tryptamine → H2O2 + NH3 + Indoleacetaldehyde  (cytosol)
   Genes: NODE_2_130383_131483
   KEGG R02173; MetaNetX MNXR104952

7. Indole-3-acetaldehyde:NAD+ oxidoreductase, EC 1.2.1.3, 1.1.1.70
   H2O + NAD + Indoleacetaldehyde ⇌ 2 H+ + NADH + Indoleacetate  (cytosol)
   Genes: NODE_2_489665_488328
   KEGG R02678; MetaNetX MNXR95744

8. Tyramine:oxygen oxidoreductase(deaminating)(flavin-containing), EC 1.4.3.4, 1.4.3.9
   H2O + O2 + Tyramine → H2O2 + NH3 + 4-Hydroxyphenylacetaldehyde  (cytosol)
   Genes: NODE_2_130383_131483
   KEGG R02382; MetaNetX MNXR104996

9. Aminoacetone:oxygen oxidoreductase(deaminating)(flavin-containing), EC 1.4.3.4, 1.4.3.9
   H2O + O2 + Aminoacetone → H2O2 + NH3 + 2-Oxopropanal  (cytosol)
   Genes: NODE_2_130383_131483
   KEGG R02529; MetaNetX MNXR95149

10. ALDEHYDE DEHYDROGENASE, EC 1.2.1.3, 1.1.1.70
   H2O + NAD + 2-Oxopropanal → 2 H+ + NADH + Pyruvate  (cytosol)
   Genes: NODE_2_489665_488328

11. 4-[(1R)-2-Amino-1-hydroxyethyl]-1,2-benzenediol:oxygen oxidoreductase(deaminating)(flavin-containing), EC 1.4.3.4, 1.4.3.9
   H2O + O2 + Arterenol → H2O2 + NH3 + 3,4-Dihydroxymandelaldehyde  (cytosol)
   Genes: NODE_2_130383_131483
   KEGG R02532; MetaNetX MNXR94988

12. 3,4-Dihydroxymandelaldehyde:NAD+ oxidoreductase, EC 1.2.1.3, 1.1.1.70
   H2O + NAD + 3,4-Dihydroxymandelaldehyde ⇌ 2 H+ + NADH + Dihydroxymandelic acid  (cytosol)
   Genes: NODE_2_489665_488328
   KEGG R04882; MetaNetX MNXR109188

13. 4-aminobutanal:NAD+ 1-oxidoreductase, EC 1.2.1.3, 1.1.1.70
   H2O + NAD + 4-Aminobutanal → 2 H+ + NADH + GABA  (cytosol)
   Genes: NODE_2_489665_488328
   KEGG R02549; MetaNetX MNXR95191

14. Phenethylamine:oxygen oxidoreductase (deaminating), EC 1.4.3.4, 1.4.3.9
   H2O + O2 + Phenethylamine → H2O2 + NH3 + alpha-Tolualdehyde  (cytosol)
   Genes: NODE_2_130383_131483
   KEGG R02613; MetaNetX MNXR102461

15. 5-Hydroxytryptamine:oxygen oxidoreductase(deaminating)(flavin-containing), EC 1.4.3.4, 1.4.3.9
   H2O + O2 + Serotonin → H2O2 + NH3 + 5-Hydroxyindoleacetaldehyde  (cytosol)
   Genes: NODE_2_130383_131483
   KEGG R02908; MetaNetX MNXR95082

16. 5-Hydroxyindoleacetaldehyde:NAD+ oxidoreductase, EC 1.2.1.3, 1.1.1.70
   H2O + NAD + 5-Hydroxyindoleacetaldehyde ⇌ 2 H+ + NADH + 5-Hydroxyindoleacetate  (cytosol)
   Genes: NODE_2_489665_488328
   KEGG R04903; MetaNetX MNXR109205

17. 4-[(1R)-1-Hydroxy-2-(methylamino)ethyl]-1,2-benzenediol:oxygen oxidoreductase(deaminating)(flavin-containing), EC 1.4.3.4, 1.4.3.9
   H2O + O2 + L-Adrenaline → H2O2 + 3,4-Dihydroxymandelaldehyde + Methanamine  (cytosol)
   Genes: NODE_2_130383_131483
   KEGG R02919; MetaNetX MNXR107825

18. 2-Propyn-1-al:NAD+ oxidoreductase, EC 1.2.1.3, 1.1.1.70
   H2O + NAD + 2-Propyn-1-al ⇌ 2 H+ + NADH + Propynoate  (cytosol)
   Genes: NODE_2_489665_488328
   KEGG R02940; MetaNetX MNXR107839

19. D-Glucuronolactone:NAD+ oxidoreductase, EC 1.2.1.3, 1.1.1.70
   2 H2O + NAD + Glucurone → 3 H+ + NADH + D-Glucarate  (cytosol)
   Genes: NODE_2_489665_488328
   KEGG R02957; MetaNetX MNXR95753

20. 4-Trimethylammoniobutanal:NAD+ 1-oxidoreductase, EC 1.2.1.3, 1.1.1.70
   H2O + NAD + 4-Trimethylammoniobutanal ⇌ 2 H+ + NADH + gamma-butyrobetaine  (cytosol)
   Genes: NODE_2_489665_488328
   KEGG R03283; MetaNetX MNXR108074

21. (S)-Methylmalonate semialdehyde:NAD+ oxidoreductase, EC 1.2.1.3, 1.1.1.70
   H2O + NAD + 3-Oxo-2-methylpropanoate ⇌ 2 H+ + NADH + Methylmalonate  (cytosol)
   Genes: NODE_2_489665_488328

22. N-Acetylputrescine:oxygen oxidoreductase(deaminating)(flavin-containing), EC 1.4.3.4, 1.4.3.9
   H2O + O2 + N-Acetylputrescine → H2O2 + NH3 + N4-Acetylaminobutanal  (cytosol)
   Genes: NODE_2_130383_131483
   KEGG R04025; MetaNetX MNXR95900

23. N4-Acetylaminobutanal:NAD+ oxidoreductase, EC 1.2.1.3, 1.1.1.70
   H2O + NAD + N4-Acetylaminobutanal ⇌ 2 H+ + NADH + 4-Acetamidobutanoate  (cytosol)
   Genes: NODE_2_489665_488328
   KEGG R05050; MetaNetX MNXR101805

24. Imidazole acetaldehyde:NAD+ oxidoreductase, EC 1.2.1.3, 1.1.1.70
   H2O + NAD + Imidazole acetaldehyde ⇌ 2 H+ + NADH + 4-Imidazoleacetate  (cytosol)
   Genes: NODE_2_489665_488328
   KEGG R04065; MetaNetX MNXR95745

25. 4-(2-Aminoethyl)-1,2-benzenediol:oxygen oxidoreductase(deaminating)(flavin-containing), EC 1.4.3.4, 1.4.3.9
   H2O + O2 + Dopamine → H2O2 + NH3 + Protocatechuatealdehyde  (cytosol)
   Genes: NODE_2_130383_131483
   KEGG R04300; MetaNetX MNXR94989

26. 3,4-Dihydroxyphenylacetaldehyde:NAD+ oxidoreductase, EC 1.2.1.3, 1.1.1.70
   H2O + NAD + Protocatechuatealdehyde ⇌ 2 H+ + NADH + Homoprotocatechuate  (cytosol)
   Genes: NODE_2_489665_488328
   KEGG R03300; MetaNetX MNXR94831

27. 3alpha,7alpha-Dihydroxy-5beta-cholestan-26-al:NAD+ oxidoreductase, EC 1.2.1.3, 1.1.1.70
   H2O + NAD + 3alpha,7alpha-Dihydroxy-5beta-cholestan-26-al ⇌ 2 H+ + NADH + 3alpha,7alpha-Dihydroxy-5beta-cholestanate  (cytosol)
   Genes: NODE_2_489665_488328
   KEGG R04506; MetaNetX MNXR108934

28. N-Methylhistamine:oxygen oxidoreductase (deaminating) (copper-containing), EC 1.4.3.4, 1.4.3.9
   H2O + O2 + 3-Methylhistamine → H2O2 + NH3 + Methylimidazoleacetaldehyde  (cytosol)
   Genes: NODE_2_130383_131483
   KEGG R04674; MetaNetX MNXR109037

29. 3-Methoxytyramine:oxygen oxidoreductase (deaminating) (copper-containing), EC 1.4.3.4, 1.4.3.9
   H2O + O2 + 3-Methoxytyramine → H2O2 + NH3 + 3-Methoxy-4-hydroxyphenylacetaldehyde  (cytosol)
   Genes: NODE_2_130383_131483
   KEGG R04890; MetaNetX MNXR94931

30. L-Normetanephrine:oxygen oxidoreductase (deaminating) (copper-containing), EC 1.4.3.4, 1.4.3.9
   H2O + O2 + L-Normetanephrine → H2O2 + NH3 + 3-Methoxy-4-hydroxyphenylglycolaldehyde  (cytosol)
   Genes: NODE_2_130383_131483
   KEGG R04893; MetaNetX MNXR109198

31. 3-Methoxy-4-hydroxyphenylglycolaldehyde:NAD+ oxidoreductase, EC 1.2.1.3, 1.1.1.70
   H2O + NAD + 3-Methoxy-4-hydroxyphenylglycolaldehyde ⇌ 2 H+ + NADH + Vanillylmandelic acid  (cytosol)
   Genes: NODE_2_489665_488328
   KEGG R04891; MetaNetX MNXR109196

32. L-Metanephrine:oxygen oxidoreductase (deaminating) (flavin-containing), EC 1.4.3.4, 1.4.3.9
   H2O + O2 + L-Metanephrine → H2O2 + Methanamine + 3-Methoxy-4-hydroxyphenylglycolaldehyde  (cytosol)
   Genes: NODE_2_130383_131483
   KEGG R04894; MetaNetX MNXR109199

33. 3-Hydroxykynurenamine:oxygen oxidoreductase(deaminating)(flavin-containing), EC 1.4.3.4, 1.4.3.9
   O2 + 3-Hydroxykynurenamine → H2O2 + NH3 + Quinoline-4,8-diol  (cytosol)
   Genes: NODE_2_130383_131483
   KEGG R04907; MetaNetX MNXR94907

34. 5-Hydroxykynurenamine:oxygen oxidoreductase(deaminating)(flavin-containing), EC 1.4.3.4, 1.4.3.9
   O2 + 5-Hydroxykynurenamine → H2O2 + NH3 + Quinoline-4,6-diol  (cytosol)
   Genes: NODE_2_130383_131483

35. Chloroacetaldehyde:NAD+ oxidoreductase, EC 1.2.1.3, 1.1.1.70
   H2O + NAD + 2-Chloroethanal ⇌ 2 H+ + NADH + Chloroacetic acid  (cytosol)
   Genes: NODE_2_489665_488328
   KEGG R05286; MetaNetX MNXR109457

36. Aldehyde:NAD+ oxidoreductase, EC 1.2.1.3, 1.1.1.70
   H2O + NAD + Perillaldehyde ⇌ 2 H+ + NADH + Perillic acid  (cytosol)
   Genes: NODE_2_489665_488328
   KEGG R06366; MetaNetX MNXR110183

37. 1-octanal dehydrogenase (NAD+), EC 1.2.1.3, 1.1.1.70
   H2O + NAD + octanal ⇌ 2 H+ + NADH + octanoate  (cytosol)
   Genes: NODE_2_489665_488328
   MetaNetX MNXR95760

38. fatty aldehyde dehydrogenase, EC 1.2.1.3, 1.1.1.70
   H2O + NAD + 1-Octanal ⇌ 2 H+ + NADH + octanoate  (cytosol)
   Genes: NODE_2_489665_488328

39. didemethylcitalopram:oxygen oxidoreductase(deaminating)(flavin-containing), EC 1.4.3.4, 1.4.3.9
   H2O + O2 + Didemethylcitalopram → H2O2 + NH3 + Citalopram aldehyde  (cytosol)
   Genes: NODE_2_130383_131483
   KEGG R08348; MetaNetX MNXR97217

40. Citalopram:oxygen oxidoreductase(deaminating)(flavin-containing), EC 1.4.3.4, 1.4.3.9
   H2O + O2 + Citalopram → H2O2 + Citalopram aldehyde + (CH3)2NH  (cytosol)
   Genes: NODE_2_130383_131483
   KEGG R08346; MetaNetX MNXR111897

41. Demethylcitalopram:oxygen oxidoreductase(deaminating)(flavin-containing), EC 1.4.3.4, 1.4.3.9
   H2O + O2 + Demethylcitalopram → H2O2 + Methanamine + Citalopram aldehyde  (cytosol)
   Genes: NODE_2_130383_131483
   KEGG R08347; MetaNetX MNXR111898

42. aldehyde dehydrogenase, putative / antiquitin, putative, EC 1.2.1.3, 1.1.1.70
   H2O + NADP + Acetaldehyde → 2 H+ + NADPH + Acetate  (cytosol)
   Genes: NODE_2_489665_488328

43. 3-Butyn-1-al:NAD+ oxidoreductase, EC 1.2.1.3, 1.1.1.70
   H2O + NAD + 3-Butyn-1-al ⇌ 2 H+ + NADH + 3-Butynoate  (cytosol)
   Genes: NODE_2_489665_488328

Genes: NODE_2_489665_488328, NODE_2_130383_131483

Subsystem: putrescine degradation III